Pathway: Biosynthesis of secondary metabolites - Yarrowia lipolytica (part 2 of 3)
KEGG pathway yli01110
Organism: Yarrowia lipolytica (Eukaryotes > Fungi > Ascomycetes > Dipodascomycetes)
The steps and any description are KEGG's general ones. This genome's genes are matched to them by orthology.

Further reactions:
* 4alpha-Methyl-5alpha-ergosta-8,14,24(28)-trien-3beta-ol <=> 4alpha-Methylfecosterol. 4alpha-Methyl-5alpha-ergosta-8,14,24(28)-trien-3beta-ol + NADPH + H+ <=> 4alpha-Methylfecosterol + NADP+ (R07483, EC 1.3.1.70). Catalysed by Delta14-sterol reductase: YALI2_C00612g, YALI0B23298g.
* Delta7-Avenasterol <=> 5-Dehydroavenasterol. Delta7-Avenasterol + 2 Ferrocytochrome b5 + Oxygen + 2 H+ <=> 5-Dehydroavenasterol + 2 Ferricytochrome b5 + 2 H2O (R07486, EC 1.14.19.20). Catalysed by Delta7-sterol 5-desaturase: YALI2_D00440g, YALI0D20878g.
* OPC8-CoA <=> trans-2-Enoyl-OPC8-CoA. OPC8-CoA + FAD <=> trans-2-Enoyl-OPC8-CoA + FADH2 (R07888, EC 1.3.3.6). Catalysed by acyl-CoA oxidase: YALI2_F00214g (2907872), YALI2_B00346g (2909505), YALI2_D00649g (2910308), YALI2_E01209g (2911586), YALI2_F00431g (2912003), YALI2_E01629g (2912402), YALI0C23859g, YALI0D24750g, YALI0E06567g, YALI0E27654g, YALI0E32835g, YALI0F10857g.
* 3-Oxo-OPC8-CoA <=> OPC6-CoA. OPC6-CoA + Acetyl-CoA <=> CoA + 3-Oxo-OPC8-CoA (R07891, EC 2.3.1.16). Catalysed by acetyl-CoA acyltransferase 1: YALI2_E01389g, YALI0E18568g.
* OPC6-CoA <=> trans-2-Enoyl-OPC6-CoA. OPC6-CoA + FAD <=> trans-2-Enoyl-OPC6-CoA + FADH2 (R07892, EC 1.3.3.6). Catalysed by acyl-CoA oxidase: YALI2_F00214g, YALI2_B00346g, YALI2_D00649g, YALI2_E01209g, YALI2_F00431g, YALI2_E01629g, YALI0C23859g, YALI0D24750g, YALI0E06567g, YALI0E27654g, YALI0E32835g, YALI0F10857g.
* 3-Oxo-OPC6-CoA <=> OPC4-CoA. OPC4-CoA + Acetyl-CoA <=> CoA + 3-Oxo-OPC6-CoA (R07895, EC 2.3.1.16). Catalysed by acetyl-CoA acyltransferase 1: YALI2_E01389g, YALI0E18568g.
* OPC4-CoA <=> trans-2-Enoyl-OPC4-CoA. OPC4-CoA + FAD <=> trans-2-Enoyl-OPC4-CoA + FADH2 (R07896, EC 1.3.3.6). Catalysed by acyl-CoA oxidase: YALI2_F00214g, YALI2_B00346g, YALI2_D00649g, YALI2_E01209g, YALI2_F00431g, YALI2_E01629g, YALI0C23859g, YALI0D24750g, YALI0E06567g, YALI0E27654g, YALI0E32835g, YALI0F10857g.
* 3-Oxo-OPC4-CoA <=> (+)-7-Isojasmonic acid CoA. (+)-7-Isojasmonic acid CoA + Acetyl-CoA <=> CoA + 3-Oxo-OPC4-CoA (R07899, EC 2.3.1.16). Catalysed by acetyl-CoA acyltransferase 1: YALI2_E01389g, YALI0E18568g.
* 4-Coumarate <=> p-Coumaroyl-CoA. ATP + 4-Coumarate + CoA <=> AMP + Diphosphate + p-Coumaroyl-CoA (R01616, EC 6.2.1.12). Catalysed by 4-coumarate--CoA ligase: YALI2_A00487g (2906493), YALI2_A00238g (2906601), YALI2_F00853g (2908078), YALI2_E00412g (2911816), YALI2_E00242g (2912806), YALI2_E01510g (2912831), YALI0A14234g, YALI0A15103g, YALI0D17314g, YALI0E11979g, YALI0E12419g, YALI0E20405g, YALI0F06556g.
* L-Glutamate <=> L-Glutamyl-tRNA(Glu). tRNA(Glu) + L-Glutamate + ATP <=> L-Glutamyl-tRNA(Glu) + Diphosphate + AMP (R05578, EC 6.1.1.17). Catalysed by glutamyl-tRNA synthetase: YALI2_E01190g (2911615), YALI2_E00359g (2911691), YALI0E17919g, YALI0E28468g.
* 4-Hydroxybenzoate + all-trans-Polyprenyl diphosphate <=> 4-Hydroxy-3-polyprenylbenzoate. all-trans-Polyprenyl diphosphate + 4-Hydroxybenzoate <=> 4-Hydroxy-3-polyprenylbenzoate + Diphosphate (R05000, EC 2.5.1.39). Catalysed by 4-hydroxybenzoate polyprenyltransferase: YALI2_F00880g (2907969), YALI0F05610g.
* 2-Methoxy-6-all-trans-polyprenyl-1,4-benzoquinol <=> 5-Methoxy-2-methyl-3-(all-trans-polyprenyl)benzene-1,4-diol. S-Adenosyl-L-methionine + 2-Methoxy-6-all-trans-polyprenyl-1,4-benzoquinol <=> S-Adenosyl-L-homocysteine + 5-Methoxy-2-methyl-3-(all-trans-polyprenyl)benzene-1,4-diol (R09737, EC 2.1.1.201). Catalysed by 2-methoxy-6-polyprenyl-1,4-benzoquinol methylase: YALI2_B00452g (2909994), YALI0C18205g.
* 5-Methoxy-2-methyl-3-(all-trans-polyprenyl)benzene-1,4-diol <=> 3-Demethylubiquinol. 5-Methoxy-2-methyl-3-(all-trans-polyprenyl)benzene-1,4-diol + Reduced acceptor + Oxygen <=> 3-Demethylubiquinol + Acceptor + H2O (R12067, EC 1.14.99.60). Catalysed by 3-demethoxyubiquinol 3-hydroxylase: YALI2_E01456g (2911989), YALI0E15224g.
* 3,4-Dihydroxy-L-phenylalanine <=> 4,5-seco-Dopa. 3,4-Dihydroxy-L-phenylalanine + Oxygen <=> 4,5-seco-Dopa (R08836, EC 1.13.11.-). Catalysed by 4,5-DOPA dioxygenase extradiol: YALI2_C00116g (2909221), YALI2_E00102g (2912199).
* D-Fructose 6-phosphate <=> D-Mannose 6-phosphate. D-Mannose 6-phosphate <=> D-Fructose 6-phosphate (R00772, EC 5.3.1.8). Catalysed by mannose-6-phosphate isomerase: YALI2_C00716g (2907547), YALI0B18348g.
* D-Mannose 6-phosphate <=> D-Mannose 1-phosphate (R01818, EC 5.4.2.8). Catalysed by phosphomannomutase: YALI2_D00267g (2910811), YALI0D13112g.
* D-Mannose 1-phosphate <=> GDP-mannose. GTP + D-Mannose 1-phosphate <=> Diphosphate + GDP-mannose (R00885, EC 2.7.7.13). Catalysed by mannose-1-phosphate guanylyltransferase: YALI2_C01068g (2909316), YALI2_E00303g (2911546), YALI0C06490g, YALI0E15125g.
* L-Methionine <=> S-Adenosyl-L-methionine. Orthophosphate + Diphosphate + S-Adenosyl-L-methionine <=> ATP + L-Methionine + H2O (R00177, EC 2.5.1.6). Catalysed by S-adenosylmethionine synthetase: YALI2_C00794g (2907639), YALI0B14509g.
* Amylose <=> Starch (R02110, EC 2.4.1.18). Catalysed by 1,4-alpha-glucan branching enzyme: YALI2_C01061g (2909223), YALI0C06798g.
* Torulene <=> 4'-Apo-beta,psi-caroten-4'-al. Torulene + Oxygen <=> 4'-Apo-beta,psi-caroten-4'-al + 3-Methyl-2-butenal (R09782, EC 1.13.11.59). Catalysed by torulene dioxygenase: YALI2_B00203g (2909987), YALI0C18029g.
* L-Arogenate <=> L-Phenylalanine. L-Arogenate <=> L-Phenylalanine + H2O + CO2 (R00691, EC 4.2.1.51). Catalysed by prephenate dehydratase: YALI2_C00484g, YALI0B17336g.
* O-Acetyl-L-serine + Hydrogen sulfide <=> L-Cysteine. O-Acetyl-L-serine + Hydrogen sulfide <=> L-Cysteine + Acetate (R00897, EC 2.5.1.47). Catalysed by cysteine synthase: YALI2_F00279g (2908185), YALI2_E00178g (2912492), YALI0E08536g, YALI0F14047g; O-acetylhomoserine/O-acetylserine sulfhydrylase: YALI2_D00639g (2910781), YALI0D25168g.
* trans,trans-Farnesyl diphosphate <=> ditrans,polycis-Polyprenyl diphosphate. trans,trans-Farnesyl diphosphate + n Isopentenyl diphosphate <=> ditrans,polycis-Polyprenyl diphosphate + n Diphosphate (R05556, EC 2.5.1.87). Catalysed by ditrans,polycis-polyprenyl diphosphate synthase: YALI2_B00220g (2909965), YALI2_D00781g (2911304), YALI0C18799g, YALI0D17556g; dehydrodolichyl diphosphate syntase complex subunit NUS1: YALI2_E01117g (2908051), YALI0F20108g.
* trans,trans-Farnesyl diphosphate <=> all-trans-Hexaprenyl diphosphate. trans,trans-Farnesyl diphosphate + 3 Isopentenyl diphosphate <=> all-trans-Hexaprenyl diphosphate + 3 Diphosphate (R09245, EC 2.5.1.83). Catalysed by hexaprenyl diphosphate synthase: YALI0C18755g.
* trans,trans-Farnesyl diphosphate <=> S-Farnesyl protein. trans,trans-Farnesyl diphosphate + Protein-cysteine <=> S-Farnesyl protein + Diphosphate (R09844, EC 2.5.1.58). Catalysed by protein farnesyltransferase subunit beta: YALI2_D00296g (2911326), YALI0D14762g; protein farnesyltransferase/geranylgeranyltransferase type-1 subunit alpha: YALI2_C00452g (2906630), YALI0B16126g.
* S-Farnesyl protein <=> Protein C-terminal S-farnesyl-L-cysteine. S-Farnesyl protein + H2O <=> Protein C-terminal S-farnesyl-L-cysteine + Peptide (R09845, EC 3.4.24.84). Catalysed by STE24 endopeptidase: YALI2_F00216g (2908175), YALI2_E01512g (2912822), YALI0E12309g, YALI0F11033g; intramembrane prenyl-peptidase: YALI2_F00838g (2908438), YALI0F07359g.
* Protein C-terminal S-farnesyl-L-cysteine <=> Protein C-terminal S-farnesyl-L-cysteine methyl ester. S-Adenosyl-L-methionine + Protein C-terminal S-farnesyl-L-cysteine <=> S-Adenosyl-L-homocysteine + Protein C-terminal S-farnesyl-L-cysteine methyl ester (R04496, EC 2.1.1.100). Catalysed by protein-S-isoprenylcysteine O-methyltransferase: YALI2_E00463g (2912918), YALI0E22913g.
* Lanosterol <=> 4,4-Dimethyl-5alpha-cholesta-8,14,24-trien-3beta-ol. Lanosterol + 6 Reduced ferredoxin + 6 H+ + 3 Oxygen <=> 4,4-Dimethyl-5alpha-cholesta-8,14,24-trien-3beta-ol + Formate + 6 Oxidized ferredoxin + 4 H2O (R12323, EC 1.14.15.36). Catalysed by sterol 14alpha-demethylase: YALI2_C00221g, YALI0B05126g.
* Acyl-carrier protein + Malonyl-CoA <=> Malonyl-[acyl-carrier protein]. Malonyl-CoA + Acyl-carrier protein <=> CoA + Malonyl-[acyl-carrier protein] (R01626, EC 2.3.1.39). Catalysed by [acyl-carrier-protein] S-malonyltransferase: YALI2_E01388g (2911723), YALI0E18590g.
* Acetyl-CoA + Oxaloacetate <=> Citrate. ATP + Citrate + CoA <=> ADP + Orthophosphate + Acetyl-CoA + Oxaloacetate (R00352, EC 2.3.3.8). Catalysed by ATP citrate (pro-S)-lyase: YALI2_D00519g (2910381), YALI2_F00493g (2912101), YALI0D24431g, YALI0E34793g.
* Acetyl-CoA <=> Malonyl-CoA. ATP + Acetyl-CoA + HCO3- <=> ADP + Orthophosphate + Malonyl-CoA (R00742, EC 6.4.1.2). Catalysed by acetyl-CoA carboxylase / biotin carboxylase 1: YALI2_C00214g (2909424), YALI0C11407g.
* Acetaldehyde <=> Acetate. Acetaldehyde + NAD+ + H2O <=> Acetate + NADH + H+ (R00710, EC 1.2.1.3). Catalysed by aldehyde dehydrogenase (NAD+): YALI2_A00423g (2905787), YALI2_B00020g (2906667), YALI2_E01038g (2908746), YALI2_F00086g (2908884), YALI2_C01148g (2909058), YALI2_D00150g (2910948), YALI2_E00008g (2912865), YALI2_D00619g (90949670), YALI0A17875g, YALI0B01298g, YALI0C03025g, YALI0D07942g, YALI0E00264g, YALI0F04444g, YALI0F23793g.
* Acetate <=> Acetyl-CoA. ATP + Acetate + CoA <=> AMP + Diphosphate + Acetyl-CoA (R00235, EC 6.2.1.1). Catalysed by acetyl-CoA synthetase: YALI2_F00871g (2908441), YALI0F05962g.
* Propanoyl-CoA + Acetyl-CoA <=> 2-Methylacetoacetyl-CoA. Propanoyl-CoA + Acetyl-CoA <=> CoA + 2-Methylacetoacetyl-CoA (R00927, EC 2.3.1.16). Catalysed by acetyl-CoA acyltransferase 1: YALI2_E01389g, YALI0E18568g.
* cis-beta-D-Glucosyl-2-hydroxycinnamate <=> cis-2-Hydroxycinnamate. cis-beta-D-Glucosyl-2-hydroxycinnamate + H2O <=> cis-2-Hydroxycinnamate + D-Glucose (R04998, EC 3.2.1.21). Catalysed by beta-glucosidase: YALI2_C00800g (2906803), YALI2_F00028g (2908155), YALI0B14289g, YALI0F01672g.
* trans-Cinnamate <=> Cinnamoyl-CoA. ATP + trans-Cinnamate + CoA <=> AMP + Diphosphate + Cinnamoyl-CoA (R02255, EC 6.2.1.12). Catalysed by 4-coumarate--CoA ligase: YALI2_A00487g, YALI2_A00238g, YALI2_F00853g, YALI2_E00412g, YALI2_E00242g, YALI2_E01510g, YALI0A14234g, YALI0A15103g, YALI0D17314g, YALI0E11979g, YALI0E12419g, YALI0E20405g, YALI0F06556g.
* Very-long-chain acyl-CoA + Malonyl-CoA <=> Very-long-chain 3-oxoacyl-CoA. Very-long-chain acyl-CoA + Malonyl-CoA <=> Very-long-chain 3-oxoacyl-CoA + CO2 + CoA (R10825, EC 2.3.1.199). Catalysed by fatty acid elongase 2: YALI2_C00677g (2907046), YALI0B20196g.
* Malonyl-CoA <=> Dodecanoyl-[acyl-carrier protein]. Malonyl-CoA + Acetyl-CoA <=> Dodecanoyl-[acyl-carrier protein] (R11671). Catalysed by 3-oxoacyl-[acyl-carrier protein] reductase: YALI2_B00241g (2909892), YALI0C19965g; [acyl-carrier-protein] S-malonyltransferase: YALI2_E01388g, YALI0E18590g.
* 4-Hydroxybenzoate + all-trans-Nonaprenyl diphosphate <=> 3-Nonaprenyl-4-hydroxybenzoate. all-trans-Nonaprenyl diphosphate + 4-Hydroxybenzoate <=> Diphosphate + 3-Nonaprenyl-4-hydroxybenzoate (R07273, EC 2.5.1.39). Catalysed by 4-hydroxybenzoate polyprenyltransferase: YALI2_F00880g, YALI0F05610g.
* L-Phenylalanine <=> Phenylpyruvate. L-Phenylalanine + Pyruvate <=> Phenylpyruvate + L-Alanine (R00692, EC 2.6.1.58). Catalysed by aromatic amino acid aminotransferase II: YALI2_C01099g, YALI0C05258g.
* L-Aspartate <=> Oxaloacetate. L-Aspartate + 2-Oxoglutarate <=> Oxaloacetate + L-Glutamate (R00355, EC 2.6.1.1). Catalysed by aspartate aminotransferase, cytoplasmic: YALI2_E00813g, YALI0F29337g; aspartate aminotransferase, mitochondrial: YALI2_B00040g, YALI0B02178g.
* Oxaloacetate <=> Phosphoenolpyruvate. ATP + Oxaloacetate <=> ADP + Phosphoenolpyruvate + CO2 (R00341, EC 4.1.1.49). Catalysed by phosphoenolpyruvate carboxykinase (ATP): YALI2_B00189g (2910080), YALI0C16995g.
* Pyruvate <=> Phosphoenolpyruvate. ATP + Pyruvate <=> ADP + Phosphoenolpyruvate (R00200, EC 2.7.1.40). Catalysed by pyruvate kinase: YALI2_F00794g (2907873), YALI0F09185g.
* Pyruvate <=> Acetyl-CoA. Pyruvate + CoA + NAD+ <=> Acetyl-CoA + CO2 + NADH + H+ (R00209, EC 1.2.1.104). Catalysed by pyruvate dehydrogenase E1 component subunit alpha: YALI2_E00645g (2908574), YALI0F20702g; pyruvate dehydrogenase E1 component subunit beta: YALI2_E01223g (2912771), YALI0E27005g; dihydrolipoyl dehydrogenase: YALI2_D00728g, YALI0D20768g; pyruvate dehydrogenase E2 component (dihydrolipoyllysine-residue acetyltransferase): YALI2_D00499g (2910880), YALI0D23683g.
* Caffeate <=> Caffeoyl-CoA. ATP + Caffeate + CoA <=> AMP + Diphosphate + Caffeoyl-CoA (R01943, EC 6.2.1.12). Catalysed by 4-coumarate--CoA ligase: YALI2_A00487g, YALI2_A00238g, YALI2_F00853g, YALI2_E00412g, YALI2_E00242g, YALI2_E01510g, YALI0A14234g, YALI0A15103g, YALI0D17314g, YALI0E11979g, YALI0E12419g, YALI0E20405g, YALI0F06556g.
* Ferulate <=> Feruloyl-CoA. ATP + Ferulate + CoA <=> AMP + Diphosphate + Feruloyl-CoA (R02194, EC 6.2.1.12). Catalysed by 4-coumarate--CoA ligase: YALI2_A00487g, YALI2_A00238g, YALI2_F00853g, YALI2_E00412g, YALI2_E00242g, YALI2_E01510g, YALI0A14234g, YALI0A15103g, YALI0D17314g, YALI0E11979g, YALI0E12419g, YALI0E20405g, YALI0F06556g.
* Sinapate <=> Sinapoyl-CoA. ATP + Sinapate + CoA <=> AMP + Diphosphate + Sinapoyl-CoA (R02221, EC 6.2.1.12). Catalysed by 4-coumarate--CoA ligase: YALI2_A00487g, YALI2_A00238g, YALI2_F00853g, YALI2_E00412g, YALI2_E00242g, YALI2_E01510g, YALI0A14234g, YALI0A15103g, YALI0D17314g, YALI0E11979g, YALI0E12419g, YALI0E20405g, YALI0F06556g.
* 5-Hydroxyferulic acid <=> 5-Hydroxyferuloyl-CoA. 5-Hydroxyferulic acid + CoA + ATP <=> 5-Hydroxyferuloyl-CoA + AMP + Diphosphate (R06583, EC 6.2.1.12). Catalysed by 4-coumarate--CoA ligase: YALI2_A00487g, YALI2_A00238g, YALI2_F00853g, YALI2_E00412g, YALI2_E00242g, YALI2_E01510g, YALI0A14234g, YALI0A15103g, YALI0D17314g, YALI0E11979g, YALI0E12419g, YALI0E20405g, YALI0F06556g.
* Dopamine <=> 3,4-Dihydroxyphenylacetaldehyde. Dopamine + H2O + Oxygen <=> 3,4-Dihydroxyphenylacetaldehyde + Ammonia + Hydrogen peroxide (R04300, EC 1.4.3.21). Catalysed by primary-amine oxidase: YALI2_A00255g (2906052), YALI2_B00448g (2909556), YALI2_B00296g (2909633), YALI0A16445g, YALI0C18315g, YALI0C22792g.
* L-Tyrosine <=> 3-(4-Hydroxyphenyl)pyruvate. L-Tyrosine + 2-Oxoglutarate <=> 3-(4-Hydroxyphenyl)pyruvate + L-Glutamate (R00734, EC 2.6.1.1, 2.6.1.5, 2.6.1.57, 2.6.1.9). Catalysed by histidinol-phosphate aminotransferase: YALI2_E01737g, YALI0E01254g; aromatic amino acid aminotransferase I / 2-aminoadipate transaminase: YALI2_E01347g, YALI0E20977g; aromatic amino acid aminotransferase II: YALI2_C01099g, YALI0C05258g; aspartate aminotransferase, cytoplasmic: YALI2_E00813g, YALI0F29337g; aspartate aminotransferase, mitochondrial: YALI2_B00040g, YALI0B02178g.
* L-Tyrosine <=> 3-(4-Hydroxyphenyl)pyruvate. L-Tyrosine + Pyruvate <=> 3-(4-Hydroxyphenyl)pyruvate + L-Alanine (R09254, EC 2.6.1.58). Catalysed by aromatic amino acid aminotransferase II: YALI2_C01099g, YALI0C05258g.
* Geranylgeranyl diphosphate <=> all-trans-Hexaprenyl diphosphate. Geranylgeranyl diphosphate + 2 Isopentenyl diphosphate <=> all-trans-Hexaprenyl diphosphate + 2 Diphosphate (R09246, EC 2.5.1.82). Catalysed by hexaprenyl diphosphate synthase: YALI0C18755g.
* Menaquinone <=> Menaquinol. Menaquinone + H+ + NADH <=> Menaquinol + NAD+ (R02964, EC 1.6.5.2). Catalysed by NAD(P)H dehydrogenase (quinone): YALI2_C00256g (2906915), YALI2_C00255g (2906932), YALI2_B00428g (2909922), YALI2_B00235g (2909923), YALI2_E01470g (2911510), YALI2_E00345g (2911663), YALI0B07007g, YALI0B07029g, YALI0C19646g, YALI0C19668g, YALI0E14366g, YALI0E17281g.
* Phylloquinol <=> Phylloquinone. Phylloquinone + NADH + H+ <=> Phylloquinol + NAD+ (R03816, EC 1.6.5.2). Catalysed by NAD(P)H dehydrogenase (quinone): YALI2_C00256g, YALI2_C00255g, YALI2_B00428g, YALI2_B00235g, YALI2_E01470g, YALI2_E00345g, YALI0B07007g, YALI0B07029g, YALI0C19646g, YALI0C19668g, YALI0E14366g, YALI0E17281g.
* L-Glutamate <=> 2-Oxoglutarate. 2 L-Glutamate + NAD+ <=> L-Glutamine + 2-Oxoglutarate + NADH + H+ (R00093, EC 1.4.1.14). Catalysed by glutamate synthase (NADH): YALI2_C00682g (2907005), YALI0B19998g.
* 2-Oxoglutarate <=> (R)-2-Hydroxybutane-1,2,4-tricarboxylate. Acetyl-CoA + H2O + 2-Oxoglutarate <=> (R)-2-Hydroxybutane-1,2,4-tricarboxylate + CoA (R00271, EC 2.3.3.14). Catalysed by homocitrate synthase: YALI2_E00847g (2907696), YALI0F31075g.
* (R)-2-Hydroxybutane-1,2,4-tricarboxylate <=> (Z)-But-1-ene-1,2,4-tricarboxylate. (R)-2-Hydroxybutane-1,2,4-tricarboxylate <=> (Z)-But-1-ene-1,2,4-tricarboxylate + H2O (R03444, EC 4.2.1.-). Catalysed by homoaconitase: YALI2_E00299g (2911538), YALI0E14949g.
* 2-Oxoglutarate <=> Succinyl-CoA. 2-Oxoglutarate + CoA + NAD+ <=> Succinyl-CoA + CO2 + NADH + H+ (R08549, EC 1.2.1.105). Catalysed by 2-oxoglutarate dehydrogenase E1 component: YALI2_F00445g (2912855), YALI0E33517g; dihydrolipoyl dehydrogenase: YALI2_D00728g, YALI0D20768g; 2-oxoglutarate dehydrogenase E2 component (dihydrolipoamide succinyltransferase): YALI2_E01424g (2911643), YALI0E16929g.
* L-Glutamate <=> L-Glutamyl 5-phosphate. ATP + L-Glutamate <=> ADP + L-Glutamyl 5-phosphate (R00239, EC 2.7.2.11). Catalysed by glutamate 5-kinase: YALI2_A00395g (2906058), YALI0A19206g.
* L-Glutamate <=> N-Acetyl-L-glutamate. Acetyl-CoA + L-Glutamate <=> CoA + N-Acetyl-L-glutamate (R00259, EC 2.3.1.1). Catalysed by amino-acid N-acetyltransferase: YALI2_C00754g (2907516), YALI0B16390g; glutamate N-acetyltransferase / amino-acid N-acetyltransferase: YALI2_E00266g (2912016), YALI0E13057g.
* N-Acetyl-L-glutamate <=> N-Acetyl-L-glutamate 5-phosphate. ATP + N-Acetyl-L-glutamate <=> ADP + N-Acetyl-L-glutamate 5-phosphate (R02649, EC 2.7.2.8). Catalysed by N-acetyl-gamma-glutamyl-phosphate reductase / acetylglutamate kinase: YALI2_C00730g (2907212), YALI0B17666g.
* Uroporphyrinogen I <=> Coproporphyrinogen I. Uroporphyrinogen I <=> Coproporphyrinogen I + 4 CO2 (R04972, EC 4.1.1.37). Catalysed by uroporphyrinogen decarboxylase: YALI2_C01178g, YALI0C01716g.
* Coproporphyrinogen III <=> Coproporphyrin III. Coproporphyrinogen III + 3 Oxygen <=> Coproporphyrin III + 3 Hydrogen peroxide (R04178, EC 1.3.3.15). Catalysed by protoporphyrinogen/coproporphyrinogen III oxidase: YALI2_D00489g, YALI0D23331g.
* Heme <=> Heme O. Heme + H2O + trans,trans-Farnesyl diphosphate <=> Heme O + Diphosphate (R07411, EC 2.5.1.141). Catalysed by heme o synthase: YALI2_E00704g (2908754), YALI0F23727g.
* Heme O <=> Heme A. Heme O + H2O + 2 Acceptor <=> Heme A + 2 Reduced acceptor (R07412, EC 1.17.99.9). Catalysed by heme a synthase: YALI2_E01016g (2908472), YALI0F24651g.
* 3-Phospho-D-glycerate <=> 3-Phospho-D-glyceroyl phosphate. ATP + 3-Phospho-D-glycerate <=> ADP + 3-Phospho-D-glyceroyl phosphate (R01512, EC 2.7.2.3). Catalysed by phosphoglycerate kinase: YALI2_D00866g (2910137), YALI0D12400g.
* 3-Phospho-D-glycerate <=> 3-Phosphonooxypyruvate. 3-Phospho-D-glycerate + NAD+ <=> 3-Phosphonooxypyruvate + NADH + H+ (R01513, EC 1.1.1.95). Catalysed by D-3-phosphoglycerate dehydrogenase / 2-oxoglutarate reductase: YALI2_F00781g (2908991), YALI0F09966g.
* L-Serine <=> Pyruvate. L-Serine <=> Pyruvate + Ammonia (R00220, EC 4.3.1.17, 4.3.1.19). Catalysed by threonine dehydratase: YALI2_D01079g (2910530), YALI0D02497g; L-serine/L-threonine ammonia-lyase: YALI2_C00759g (2906629), YALI2_E01553g (2912595), YALI0B16214g, YALI0E10307g.
* L-Serine <=> O-Phospho-L-serine. O-Phospho-L-serine + H2O <=> L-Serine + Orthophosphate (R00582, EC 3.1.3.3). Catalysed by phosphoserine phosphatase: YALI2_C00671g (2906633), YALI0B20438g.
* O-Phospho-L-serine <=> 3-Phosphonooxypyruvate. O-Phospho-L-serine + 2-Oxoglutarate <=> 3-Phosphonooxypyruvate + L-Glutamate (R04173, EC 2.6.1.52). Catalysed by phosphoserine aminotransferase: YALI2_F00856g (2908388), YALI0F06468g.
* L-Serine <=> L-Cysteine. L-Serine + Hydrogen sulfide <=> L-Cysteine + H2O (R00891, EC 4.2.1.22). Catalysed by cystathionine beta-synthase: YALI2_E00190g (2912520), YALI0E09108g.
* L-Serine <=> L-Cystathionine. L-Serine + L-Homocysteine <=> L-Cystathionine + H2O (R01290, EC 4.2.1.22). Catalysed by cystathionine beta-synthase: YALI2_E00190g, YALI0E09108g.
* L-Cystathionine <=> L-Cysteine. L-Cystathionine + H2O <=> L-Cysteine + Ammonia + 2-Oxobutanoate (R01001, EC 4.4.1.1). Catalysed by cystathionine gamma-lyase: YALI2_F00114g (2908468), YALI0F05874g.
* L-Cystathionine <=> L-Homocysteine. L-Cystathionine + H2O <=> L-Homocysteine + Ammonia + Pyruvate (R01286, EC 4.4.1.13). Catalysed by cysteine-S-conjugate beta-lyase: YALI2_D01112g (2910397), YALI0D00605g.
* 2-Oxo-5-methylthiopentanoic acid <=> Homomethionine. 2-Oxo-5-methylthiopentanoic acid + L-Amino acid <=> Homomethionine + 2-Oxo acid (R08622, EC 2.6.1.-). Catalysed by branched-chain amino acid aminotransferase: YALI2_E00628g, YALI2_D01099g, YALI0D01265g, YALI0F19910g.
* L-Homocysteine <=> L-Methionine. 5-Methyltetrahydropteroyltri-L-glutamate + L-Homocysteine <=> Tetrahydropteroyltri-L-glutamate + L-Methionine (R04405, EC 2.1.1.14). Catalysed by 5-methyltetrahydropteroyltriglutamate--homocysteine methyltransferase: YALI2_E00259g (2912845), YALI0E12683g.
* 2-Phospho-D-glycerate <=> Phosphoenolpyruvate. 2-Phospho-D-glycerate <=> Phosphoenolpyruvate + H2O (R00658, EC 4.2.1.11). Catalysed by enolase 1/2/3: YALI2_F00641g (2907992), YALI0F16819g.
* 2-Phospho-D-glycerate <=> 3-Phospho-D-glycerate (R01518, EC 5.4.2.11). Catalysed by 2,3-bisphosphoglycerate-dependent phosphoglycerate mutase: YALI2_B00050g (2907141), YALI0B02728g.
* Ammonia <=> L-Glutamine. L-Glutamine + H2O <=> L-Glutamate + Ammonia (R00256, EC 6.3.5.5). Catalysed by carbamoyl-phosphate synthase large subunit: YALI2_B00320g, YALI0C23969g; carbamoyl-phosphate synthase small subunit: YALI2_D00140g, YALI0D07370g; carbamoyl-phosphate synthase / aspartate carbamoyltransferase: YALI2_E01571g, YALI0E09493g.
* L-Proline <=> (S)-1-Pyrroline-5-carboxylate. L-Proline + NAD+ <=> (S)-1-Pyrroline-5-carboxylate + NADH + H+ (R01248, EC 1.5.1.2). Catalysed by pyrroline-5-carboxylate reductase: YALI2_C00412g (2906840), YALI0B14399g.
* L-Proline <=> (S)-1-Pyrroline-5-carboxylate. L-Proline + NADP+ <=> (S)-1-Pyrroline-5-carboxylate + NADPH + H+ (R01251, EC 1.5.1.2). Catalysed by pyrroline-5-carboxylate reductase: YALI2_C00412g, YALI0B14399g.
* L-Proline <=> (S)-1-Pyrroline-5-carboxylate. L-Proline + Quinone <=> (S)-1-Pyrroline-5-carboxylate + Hydroquinone (R01253, EC 1.5.5.2). Catalysed by proline dehydrogenase: YALI2_C00892g (2907162), YALI0B09625g.
* ATP + Glycerol <=> ADP + sn-Glycerol 3-phosphate (R00847, EC 2.7.1.30). Catalysed by glycerol kinase: YALI2_F00999g (2908247), YALI0F00484g.
* ATP + Glycerone <=> ADP + Glycerone phosphate (R01011, EC 2.7.1.29). Catalysed by triose/dihydroxyacetone kinase / FAD-AMP lyase (cyclizing): YALI2_F00970g (2908059), YALI2_F00182g (2908330).
* ADP <=> ATP. ATP + H2O <=> ADP + Orthophosphate (R00086, EC 3.6.1.5). Catalysed by Golgi apyrase: YALI2_A00017g (2906289), YALI2_B00426g (2909924), YALI0A00913g, YALI0C19712g.
* Links 1-Acylglycerol and Glycerol. 1-Acylglycerol + H2O <=> Glycerol + Fatty acid (R01351, EC 3.1.1.23). Catalysed by acylglycerol lipase: YALI2_B00144g (2910063), YALI0C14520g.
* Links D-Glyceraldehyde and D-Glycerate. D-Glyceraldehyde + NAD+ + H2O <=> D-Glycerate + NADH + H+ (R01752, EC 1.2.1.3). Catalysed by aldehyde dehydrogenase (NAD+): YALI2_A00423g, YALI2_B00020g, YALI2_E01038g, YALI2_F00086g, YALI2_C01148g, YALI2_D00150g, YALI2_E00008g, YALI2_D00619g, YALI0A17875g, YALI0B01298g, YALI0C03025g, YALI0D07942g, YALI0E00264g, YALI0F04444g, YALI0F23793g.
* Links Glycerol and Glycerone. Glycerol + NADP+ <=> Glycerone + NADPH + H+ (R01039, EC 1.1.1.156). Catalysed by glycerol 2-dehydrogenase (NADP+): YALI2_A00249g (2906478), YALI2_C00259g (2907198), YALI2_B00123g (2909202), YALI2_C01016g (2909709), YALI2_D00080g (2910624), YALI0A15906g, YALI0B07117g, YALI0C09119g, YALI0C13508g, YALI0D04092g.
* Links Triacylglycerol and 1,2-Diacyl-sn-glycerol. Triacylglycerol + H2O <=> 1,2-Diacyl-sn-glycerol + Fatty acid (R02250, EC 3.1.1.3). Catalysed by triacylglycerol lipase: YALI2_F00569g (2911553), YALI0E31515g; TAG lipase / steryl ester hydrolase / phospholipase A2 / LPA acyltransferase: YALI2_F00199g (2908993), YALI0F10010g; TAG lipase / lysophosphatidylethanolamine acyltransferase: YALI0D17534g; lipase ATG15: YALI2_F00860g (2908407), YALI0F06358g.
* 1,2-Diacyl-sn-glycerol <=> Phosphatidate. Phosphatidate + H2O <=> 1,2-Diacyl-sn-glycerol + Orthophosphate (R02239, EC 3.1.3.4). Catalysed by phosphatidate phosphatase LPIN: YALI2_D00566g (2911239), YALI0D27016g; diacylglycerol diphosphate phosphatase / phosphatidate phosphatase: YALI2_C00793g (2907435), YALI2_C00977g (2909419), YALI0B14531g, YALI0C11297g.
* CDP-diacylglycerol <=> Phosphatidylserine. CDP-diacylglycerol + L-Serine <=> CMP + Phosphatidylserine (R01800, EC 2.7.8.8). Catalysed by CDP-diacylglycerol---serine O-phosphatidyltransferase: YALI2_D00162g (2910708), YALI0D08514g.
* Phosphatidylserine <=> Phosphatidylethanolamine. Phosphatidylserine <=> Phosphatidylethanolamine + CO2 (R02055, EC 4.1.1.65). Catalysed by phosphatidylserine decarboxylase: YALI2_D00711g (2910271), YALI2_D01061g (2910575), YALI0D03480g, YALI0D21604g.
* Phosphatidylethanolamine <=> Phosphatidate. Phosphatidylethanolamine + H2O <=> Ethanolamine + Phosphatidate (R02051, EC 3.1.4.4). Catalysed by phospholipase D1/2: YALI2_E00378g (2911736), YALI0E18898g.
* Phosphatidate <=> CDP-diacylglycerol. CTP + Phosphatidate <=> Diphosphate + CDP-diacylglycerol (R01799, EC 2.7.7.41). Catalysed by phosphatidate cytidylyltransferase: YALI2_E01469g (2911514), YALI0E14443g.
* Phosphatidylcholine <=> Phosphatidate. Phosphatidylcholine + H2O <=> Phosphatidate + Choline (R01310, EC 3.1.4.4). Catalysed by phospholipase D1/2: YALI2_E00378g, YALI0E18898g.
* Phosphatidate <=> 1-Acyl-sn-glycerol 3-phosphate. Phosphatidate + CoA <=> 1-Acyl-sn-glycerol 3-phosphate + Acyl-CoA (R02241, EC 2.3.1.51). Catalysed by lysophosphatidate acyltransferase: YALI2_E01381g (2911739), YALI0E18964g; lysophospholipid acyltransferase: YALI2_F00603g (2907675), YALI0F19514g; TAG lipase / steryl ester hydrolase / phospholipase A2 / LPA acyltransferase: YALI2_F00199g, YALI0F10010g; 1-acylglycerol-3-phosphate O-acyltransferase: YALI2_B00523g (2909725), YALI0C14014g.
* Links 1,2-Diacyl-sn-glycerol and Triacylglycerol. Phospholipid + 1,2-Diacyl-sn-glycerol <=> Lysophospholipid + Triacylglycerol (R05333, EC 2.3.1.158). Catalysed by phospholipid:diacylglycerol acyltransferase: YALI2_E01425g (2911637), YALI0E16797g.
* Links Triacylglycerol and 1,2-Diacyl-sn-glycerol. Triacylglycerol + CoA <=> 1,2-Diacyl-sn-glycerol + Acyl-CoA (R02251, EC 2.3.1.20). Catalysed by diacylglycerol O-acyltransferase 1: YALI2_D00152g (2910950), YALI0D07986g.
* 1,2-Diacyl-sn-glycerol <=> Phosphatidate. CTP + 1,2-Diacyl-sn-glycerol <=> CDP + Phosphatidate (R09944, EC 2.7.1.174). Catalysed by diacylglycerol kinase (CTP): YALI2_F00589g (2909033), YALI0F19052g.
* Phosphatidylcholine <=> (9Z,12Z,15Z)-Octadecatrienoic acid. Phosphatidylcholine + H2O <=> 1-Acyl-sn-glycero-3-phosphocholine + (9Z,12Z,15Z)-Octadecatrienoic acid (R07859, EC 3.1.1.4). Catalysed by TAG lipase / steryl ester hydrolase / phospholipase A2 / LPA acyltransferase: YALI2_F00199g, YALI0F10010g.
* Phosphatidylethanolamine <=> Phosphatidyl-N-methylethanolamine. S-Adenosyl-L-methionine + Phosphatidylethanolamine <=> S-Adenosyl-L-homocysteine + Phosphatidyl-N-methylethanolamine (R02056, EC 2.1.1.17). Catalysed by phosphatidylethanolamine/phosphatidyl-N-methylethanolamine N-methyltransferase: YALI2_E00254g (2912830), YALI0E12441g; phosphatidylethanolamine N-methyltransferase: YALI2_E01638g (2912345), YALI0E06061g.
* Phosphatidyl-N-methylethanolamine <=> Phosphatidyl-N-dimethylethanolamine. S-Adenosyl-L-methionine + Phosphatidyl-N-methylethanolamine <=> S-Adenosyl-L-homocysteine + Phosphatidyl-N-dimethylethanolamine (R03424, EC 2.1.1.71). Catalysed by phosphatidylethanolamine/phosphatidyl-N-methylethanolamine N-methyltransferase: YALI2_E00254g, YALI0E12441g.
* Phosphatidyl-N-dimethylethanolamine <=> Phosphatidylcholine. S-Adenosyl-L-methionine + Phosphatidyl-N-dimethylethanolamine <=> S-Adenosyl-L-homocysteine + Phosphatidylcholine (R01320, EC 2.1.1.71). Catalysed by phosphatidylethanolamine/phosphatidyl-N-methylethanolamine N-methyltransferase: YALI2_E00254g, YALI0E12441g.
* Phosphatidylethanolamine <=> 1,2-Diacyl-sn-glycerol. CDP-ethanolamine + 1,2-Diacyl-sn-glycerol <=> CMP + Phosphatidylethanolamine (R02057, EC 2.7.8.1). Catalysed by ethanolaminephosphotransferase: YALI2_E00531g (2912382), YALI0E26565g.
* ADP <=> ATP. ATP + NDP <=> ADP + Nucleoside triphosphate (R00331, EC 2.7.4.6). Catalysed by nucleoside-diphosphate kinase: YALI2_F00180g (2908328), YALI0F09229g.
* L-Ornithine <=> L-Glutamate 5-semialdehyde. L-Ornithine + 2-Oxoglutarate <=> L-Glutamate 5-semialdehyde + L-Glutamate (R00667, EC 2.6.1.13). Catalysed by ornithine--oxo-acid transaminase: YALI2_C00075g (2909646), YALI0C04433g.
* L-Glutamate 5-semialdehyde <=> L-Glutamyl 5-phosphate. L-Glutamate 5-semialdehyde + Orthophosphate + NADP+ <=> L-Glutamyl 5-phosphate + NADPH + H+ (R03313, EC 1.2.1.41). Catalysed by glutamate-5-semialdehyde dehydrogenase: YALI2_E01149g (2912997), YALI0E30481g.
* L-Glutamate 5-semialdehyde <=> N-Acetyl-L-glutamate 5-semialdehyde. Acetyl-CoA + L-Glutamate 5-semialdehyde <=> CoA + N-Acetyl-L-glutamate 5-semialdehyde (R12085, EC 2.3.1.271). Catalysed by L-glutamate-5-semialdehyde N-acetyltransferase: YALI2_E01560g (2912580), YALI0E09999g.
* N-Acetyl-L-glutamate 5-semialdehyde <=> N-Acetyl-L-glutamate 5-phosphate. N-Acetyl-L-glutamate 5-semialdehyde + Orthophosphate + NADP+ <=> N-Acetyl-L-glutamate 5-phosphate + NADPH + H+ (R03443, EC 1.2.1.38). Catalysed by N-acetyl-gamma-glutamyl-phosphate reductase / acetylglutamate kinase: YALI2_C00730g, YALI0B17666g.
* L-Ornithine <=> Putrescine. L-Ornithine <=> Putrescine + CO2 (R00670, EC 4.1.1.17). Catalysed by ornithine decarboxylase: YALI2_C00863g (2907614), YALI0B11330g.
* N-Methylputrescine <=> 1-Methylpyrrolinium. N-Methylputrescine + Oxygen + H+ <=> 1-Methylpyrrolinium + Hydrogen peroxide + Ammonia (R04027, EC 1.4.3.21). Catalysed by primary-amine oxidase: YALI2_A00255g, YALI2_B00448g, YALI2_B00296g, YALI0A16445g, YALI0C18315g, YALI0C22792g.
* S-Adenosylmethioninamine + Putrescine <=> Spermidine. S-Adenosylmethioninamine + Putrescine <=> 5'-Methylthioadenosine + Spermidine (R01920, EC 2.5.1.16). Catalysed by spermidine synthase: YALI2_F00531g (2911876), YALI0E33143g.
* sn-Glycerol 3-phosphate <=> Glycerone phosphate. sn-Glycerol 3-phosphate + NAD+ <=> Glycerone phosphate + NADH + H+ (R00842, EC 1.1.1.8). Catalysed by glycerol-3-phosphate dehydrogenase (NAD+): YALI2_B00056g (2906777), YALI0B02948g.
* sn-Glycerol 3-phosphate <=> Glycerone phosphate. sn-Glycerol 3-phosphate + FAD <=> Glycerone phosphate + FADH2 (R00848, EC 1.1.5.3). Catalysed by glycerol-3-phosphate dehydrogenase: YALI2_C00808g (2907009), YALI0B13970g.
* sn-Glycerol 3-phosphate <=> 1-Acyl-sn-glycerol 3-phosphate. sn-Glycerol 3-phosphate + Acyl-CoA <=> 1-Acyl-sn-glycerol 3-phosphate + CoA (R00851, EC 2.3.1.15). Catalysed by glycerol-3-phosphate O-acyltransferase / dihydroxyacetone phosphate acyltransferase: YALI2_C00003g (2909192), YALI0C00209g.
